One subsystem of AGORA2 Escherichia coli KTE39, a genome-scale metabolic model of Escherichia coli KTE39, version 2.01: 30 reactions and 44 genes.

1. homoserine O-succinyltransferase, EC 2.3.1.46
   L-homoserine + Succinyl-CoA -> CoA + O-Succinyl-L-homoserine  (cytosol)
   Genes: 1169356.3.5030.peg

2. O-succinylhomoserine lyase reversible, EC 4.2.99.9
   L-cysteine + O-Succinyl-L-homoserine <-> L-cystathionine + H+ + Succinate  (cytosol)
   Genes: WP_000197205.1 or WG9_RS00850

3. cystathionine b-lyase, EC 4.4.1.8
   L-cystathionine + H2O -> L-homocysteine + Ammonium + Pyruvate  (cytosol)
   Genes: 1169356.3.3880_18.peg

4. Adenosylhomocysteinase, EC 3.3.1.1
   S-Adenosyl-L-homocysteine + H2O <-> Adenosine + L-homocysteine  (cytosol)
   Genes: WP_000891621.1 or WP_001007140.1 or WG9_RS01525

5. Cystathionine Beta-Synthase, EC 4.2.1.22
   L-homocysteine + L-serine -> L-cystathionine + H2O  (cytosol)
   Genes: 1169356.3.3197_5.peg or 1169356.3.3203_5.peg

6. Methionine Synthase, EC 2.1.1.13
   5-Methyltetrahydrofolate + L-homocysteine -> H+ + L-methionine + 5,6,7,8-Tetrahydrofolate  (cytosol)
   Genes: 1169356.3.5036.peg

7. Methionine Adenosyltransferase, EC 2.5.1.6
   ATP + H2O + L-methionine -> S-Adenosyl-L-methionine + phosphate + Diphosphate  (cytosol)
   Genes: WG9_RS06625

8. Methyltransferase, EC 2.1.1.-
   5 Methyltetrahydropteroyltri L glutamate + S-Adenosyl-L-homocysteine + H+ <-> S-Adenosyl-L-methionine + Tetrahydropteroyltri L glutamate  (cytosol)
   Genes: WG9_RS01590 or WP_000153937.1

9. S-adenosyl-L-methionine:(S)-coclaurine-N-methyltransferase
   S-Adenosyl-L-methionine + (S)-Coclaurine <-> S-Adenosyl-L-homocysteine + H+ + (S)-N-Methylcoclaurine  (cytosol)
   Genes: WP_001286540.1 or WG9_RS13345

10. S-adenosylhomocysteine nucleosidase reversible, EC 3.2.2.9
   S-Adenosyl-L-homocysteine + H2O <-> Adenine + S-Ribosyl-L-homocysteine  (cytosol)
   Genes: WG9_RS21175 and WG9_RS21175

11. S-ribosylhomocysteine cleavage enzyme, EC 4.4.1.21
   S-Ribosyl-L-homocysteine -> 4,5-dihydroxy-2,3-pentanedione + L-homocysteine  (cytosol)
   Genes: WG9_RS07900 or WP_001130208.1

12. 5 methyltetrahydropteroyltriglutamate homocysteine S methyltransferase, EC 2.1.1.14
   5 Methyltetrahydropteroyltri L glutamate + L-homocysteine -> L-methionine + Tetrahydropteroyltri L glutamate  (cytosol)
   Genes: 1169356.3.4781_18.peg

13. methionine g lyase, EC 4.4.1.11
   H2O + L-methionine -> 2-Oxobutanoate + Methanethiol + Ammonium  (cytosol)
   Genes: WG9_RS11305

14. O-succinylhomoserine lyase (elimination), reversible, EC 4.2.99.9
   H2O + O-Succinyl-L-homoserine <-> 2-Oxobutanoate + H+ + Ammonium + Succinate  (cytosol)
   Genes: WG9_RS00850 or WP_000197205.1

15. L-methionine methanethiol-lyase
   L-methionine <-> 2-Aminobut-2-enoate + Methanethiol  (cytosol)
   Genes: WG9_RS11305

16. L-methionine-S-oxide reductase, reversible, EC 1.8.4.13, 1.8.4.14
   L-Methionine Sulfoxide + Reduced thioredoxin <-> H2O + L-methionine + Oxidized thioredoxin  (cytosol)
   Genes: WG9_RS23105

17. cysteine synthase (Thiosulfate), EC 2.5.1.47
   O-Acetyl-L-serine + Reduced thioredoxin + thiosulfate(2-) <-> Acetate + L-cysteine + H+ + Sulfite + Oxidized thioredoxin  (cytosol)
   Genes: WG9_RS08930

18. Cysteine Desulfhydrase, EC 4.4.1.1
   L-cysteine + H2O -> Hydrogen sulfide + Ammonium + Pyruvate  (cytosol)
   Genes: WG9_RS05840 or WP_001314161.1

19. cysteine synthase, EC 2.5.1.47
   O-Acetyl-L-serine + Hydrogen sulfide -> Acetate + L-cysteine + H+  (cytosol)
   Genes: 1169356.3.3197_5.peg or 1169356.3.3203_5.peg

20. Cysteine Transaminase, EC 2.6.1.1, 2.6.1.3
   2-Oxoglutarate + L-cysteine <-> L-glutamate + 3-mercaptopyruvate  (cytosol)
   Genes: WP_000612049.1

21. 2-keto-4-methylthiobutyrate transamination, EC 2.6.1.5, 2.6.1.57
   2-keto-4-methylthiobutyrate + L-glutamate -> 2-Oxoglutarate + L-methionine  (cytosol)
   Genes: WG9_RS18580

22. 3-Mercaptopyruvate:Cyanide Sulfurtransferase, EC 2.8.1.2
   3-mercaptopyruvate + Sulfite -> Pyruvate + thiosulfate(2-)  (cytosol)
   Genes: WG9_RS17810 or WP_000951218.1

23. 3-sulfolactate bisulfite-lyase
   3-Sulfolactate <-> H+ + Pyruvate + Sulfite  (cytosol)
   Genes: WP_001237802.1 or WG9_RS12585

24. 3-Mercaptolactate:NAD+ Oxidoreductase, EC 1.1.1.27
   3-Mercaptolactate + NAD+ <-> H+ + 3-mercaptopyruvate + NADH  (cytosol)
   Genes: WG9_RS02860 or WG9_RS22735

25. 3-Mercaptopyruvate Sulfurtransferase, EC 2.8.1.2
   hydrogen cyanide + 3-mercaptopyruvate -> H+ + Pyruvate + thiocyanate  (cytosol)
   Genes: WG9_RS17810 or WP_000951218.1

26. O-Acetyl-L-homoserine succinate-lyase (adding cysteine), EC 2.5.1.48
   O-Acetyl-L-homoserine + L-cysteine -> Acetate + L-cystathionine + H+  (cytosol)
   Genes: 1169356.3.4957.peg

27. S-adenosyl-L-methionine:S-adenosyl-L-methionine 3-amino-3-carboxypropyltransferase
   3 S-Adenosyl-L-methionine <-> 3 5-Methylthioadenosine + 4 H+ + Nicotianamine  (cytosol)
   Genes: WG9_RS08930

28. RE3009C
   Phosphoadenosine phosphosulfate + Reduced thioredoxin -> 2 H+ + adenosine 3,5-bismonophosphate(4-) + Sulfite + Oxidized thioredoxin  (cytosol)
   Genes: (unknown gene and WG9_RS07540) or (WP_000213028.1 or WP_000526509.1 or WP_000534660.1)

29. Serine acetyltransferase (EC 2.3.1.30)
   Acetyl-CoA + L-serine -> O-Acetyl-L-serine + CoA  (cytosol)
   Genes: 1169356.3.4526_1.peg or 1169356.3.946_4.peg

30. L-Serine Ammonia-Lyase Ec:4.3.1.17
   L-serine -> Ammonium + Pyruvate  (cytosol)
   Genes: WP_000624295.1 or WP_000622140.1 or ((WG9_RS07365 or WG9_RS05265 or WG9_RS11805) and (WG9_RS11805 or WG9_RS07365 or WG9_RS05265))

Subsystem: Methionine and cysteine metabolism